L-alanine biosynthesis I in an organism or community that the file does not name
Subsystem of CC (cumbof/muODE), a genome-scale metabolic model of an organism or community that the file does not name. It holds 3 reactions and 1 gene.

- 2-Oxoglutarate + L-Leucine ⇌ L-Glutamate + 4MOP in the cytosol. L-Leucine:2-oxoglutarate aminotransferase (EC 2.6.1.42), encoded by CP102277_1_1044. KEGG R01090; MetaNetX MNXR96229.
- 2-Oxoglutarate + L-Valine ⇌ L-Glutamate + 3-Methyl-2-oxobutanoate in the cytosol. L-Valine:2-oxoglutarate aminotransferase (EC 2.6.1.42), encoded by CP102277_1_1044. KEGG R01214; MetaNetX MNXR96230.
- 2-Oxoglutarate + L-Isoleucine ⇌ L-Glutamate + 3MOP in the cytosol. L-Isoleucine:2-oxoglutarate aminotransferase (EC 2.6.1.42), encoded by CP102277_1_1044. KEGG R02199; MetaNetX MNXR96228.